toxoflavin biosynthesis in an organism or community that the file does not name
Subsystem of MAG4 (Sahak212/metabolic_models), a genome-scale metabolic model of an organism or community that the file does not name. It holds 5 reactions and 2 genes.

- 3 H2O + GTP => PPi + 3 H+ + Formate + 2,5-Diamino-6-(5'-phosphoribosylamino)-4-pyrimidineone in the cytosol. GTP 7,8-8,9-dihydrolase (diphosphate-forming) (EC 3.5.4.25), encoded by contig_4_36237_35056.
- H2O + H+ + 2,5-Diamino-6-(5'-phosphoribosylamino)-4-pyrimidineone => NH3 + 5-Amino-6--5-phosphoribosylaminouracil in the cytosol. 2,5-Diamino-6-hydroxy-4-(5-phosphoribosylamino)-pyrimidine 2-aminohydrolase (EC 3.5.4.26), encoded by contig_4_38114_37032.
- NADP + 5-Amino-6--5-phosphoribitylaminouracil <=> H+ + NADPH + 5-Amino-6--5-phosphoribosylaminouracil in the cytosol. 5-amino-6-(5-phosphoribitylamino)uracil:NADP+ 1'-oxidoreductase (EC 1.1.1.193), encoded by contig_4_38114_37032.
- H2O + H+ + 2,5-diamino-6-ribitylamino-4(3H)-pyrimidinone 5'-phosphate => NH3 + 5-Amino-6--5-phosphoribitylaminouracil in the cytosol. 2,5-diamino-6-ribitylamino-4(3H)-pyrimidinone 5'-phosphate deaminase (EC 3.5.4.26), encoded by contig_4_38114_37032.
- H2O + 5-Amino-6--5-phosphoribitylaminouracil => Phosphate + 4--1-D-Ribitylamino-5-aminouracil in the cytosol. pyrimidine phosphatase (EC 3.1.3.104), no gene assigned.

Genes: contig_4_36237_35056, contig_4_38114_37032